Pathway: Sulfur cycle - Lactococcus lactis subsp. cremoris MG1363
KEGG pathway llm01320
Organism: Lactococcus lactis subsp. cremoris MG1363 (Prokaryotes > Bacteria > Bacilli > Lactococcus)
Genes are placed on KEGG's reference pathway by orthology. The organism may not use every step.
Class: Pathway map

## Reactions
  Hydrogen sulfide => L-Cysteine. O-Acetyl-L-serine + Hydrogen sulfide <=> L-Cysteine + Acetate (R00897, EC 2.5.1.47). Catalysed by cysteine synthase: unnamed protein product (llmg_0508), cysK (llmg_1775).

## Modules complete in this genome
  Cysteine biosynthesis, serine => cysteine (M00021)
